Penicillin and cephalosporin biosynthesis in Thermomonospora curvata (strain ATCC 19995 / DSM 43183 / JCM 3096 / NCIMB 10081)
Subsystem of Path2Models BMID000000141513, a genome-scale metabolic model of Thermomonospora curvata (strain ATCC 19995 / DSM 43183 / JCM 3096 / NCIMB 10081). It holds 2 reactions and 2 genes.
The model assigns no subsystems; reactions are grouped by the KEGG pathway of their KEGG reaction, so a group may be only a fragment of its pathway. Arrows are two-way because the pipeline did not curate directions.

- H2O + penicillin <-> 6-aminopenicillanic acid zwitterion + fatty acid anion in the intracellular. Penicillin amidohydrolase (EC 3.5.1.11), encoded by Tcur_1568.
- H2O + penicillin <-> penicilloic acid in the intracellular. Penicillin hydrolase (EC 3.5.2.6), encoded by Tcur_2040.